Fatty acid elongation in Lactobacillus sp. UBA5804
Subsystem of Lactobacillus sp. UBA5804 (Tjmoutinho/Lactobacillus), a genome-scale metabolic model of Lactobacillus sp. UBA5804. It holds 6 reactions and 1 gene.
The model file names no subsystems; reactions are grouped by the subsystem or pathway that their identifiers have in BiGG, VMH, KEGG or MetaCyc, so a group may be only a fragment of its pathway.

- Acetyl-CoA + Hexanoyl-CoA <=> CoA + 3-Oxooctanoyl-CoA in the cytosol. Hexanoyl-CoA:acetyl-CoA C-acyltransferase (EC 2.3.1.16), encoded by 1946728_._3_._peg_._35.
- Acetyl-CoA + Octanoyl-CoA <=> CoA + 3-Oxodecanoyl-CoA in the cytosol. Octanoyl-CoA:acetyl-CoA C-acyltransferase (EC 2.3.1.16), encoded by 1946728_._3_._peg_._35.
- Acetyl-CoA + Myristoyl-CoA <=> CoA + 3-Oxopalmitoyl-CoA in the cytosol. myristoyl-CoA:acetylCoA C-myristoyltransferase (EC 2.3.1.155, 2.3.1.16), encoded by 1946728_._3_._peg_._35.
- Acetyl-CoA + Decanoyl-CoA <=> CoA + 3-Oxododecanoyl-CoA in the cytosol. Decanoyl-CoA:acetyl-CoA C-acyltransferase (EC 2.3.1.16), encoded by 1946728_._3_._peg_._35.
- Acetyl-CoA + Butyryl-CoA <=> CoA + 3-Oxohexanoyl-CoA in the cytosol. butanoyl-CoA:acetyl-CoA C-butanoyltransferase (EC 2.3.1.16, 2.3.1.9), encoded by 1946728_._3_._peg_._35 or 1946728_._3_._peg_._35.
- Acetyl-CoA + Lauroyl-CoA <=> CoA + 3-Oxotetradecanoyl-CoA in the cytosol. Lauroyl-CoA:acetyl-CoA C-acyltransferase (EC 2.3.1.16), encoded by 1946728_._3_._peg_._35.